AGORA2 Klebsiella pneumoniae subsp pneumoniae WGLW1: Nucleotide sugar metabolism
Organism: Klebsiella pneumoniae subsp pneumoniae WGLW1
6 reactions and 15 genes.
Reactions are grouped by the subsystem they have in other AGORA2 strains.

1. GTP:alpha-D-glucose-1-phosphate guanylyltransferase
   D-Glucose 1-phosphate + GTP + H+ => GDP-glucose + Diphosphate  (cytoplasm)
   Genes: WP_002898180.1 or HMPREF1305_RS09425

2. CDP-3,6-dideoxy-D-glucose 2-epimerase
   CDP-3,6-dideoxy-D-glucose <=> CDP-3,6-dideoxy-D-mannose  (cytoplasm)
   Genes: HMPREF1305_RS01395

3. ADP:glucose-1-phosphate adenylyltransferase
   ADP + D-Glucose 1-phosphate + H+ <=> ADP alpha-D-glucoside(2-) + phosphate  (cytoplasm)
   Genes: WP_002915159.1

4. Glucose-1-Phosphate Thymidylyltransferase, EC 2.7.7.24
   dTTP + D-Glucose 1-phosphate + H+ => dTDP-glucose(2-) + Diphosphate  (cytoplasm)
   Genes: WP_002883307.1 or HMPREF1305_RS01410 or HMPREF1305_RS16985 or WP_004175258.1

5. DTDPglucose 4, 6-Dehydratase, EC 4.2.1.46
   dTDP-glucose(2-) => dTDP-4-dehydro-6-deoxy-alpha-D-glucose(2-) + H2O  (cytoplasm)
   Genes: WP_004175257.1 or HMPREF1305_RS16965 or WP_004177948.1 or HMPREF1305_RS01405 or HMPREF1305_RS16990

6. ATP:D-ribose-5-phosphate 1-phosphotransferase
   ATP + alpha-D-Ribose 5-phosphate <=> ADP + H+ + D-Ribose 1,5-bisphosphate  (cytoplasm)
   Genes: WP_020476683.1 or HMPREF1305_RS15180